# Aminobenzoate degradation - Brucella suis ZW043
KEGG pathway bsw00627
Organism: Brucella suis ZW043 (Prokaryotes > Bacteria > Alphaproteobacteria > Brucella)
Projected from a reference pathway through KEGG orthologs, so not all of it need apply to this organism.
Class: Metabolism > Xenobiotics biodegradation and metabolism

## Reactions
4-Hydroxy-3-methoxy-benzaldehyde => Vanillate. 4-Hydroxy-3-methoxy-benzaldehyde + NAD+ + H2O <=> Vanillate + NADH + H+ (R05699, EC 1.2.1.67). Catalysed by vanillin dehydrogenase: IY71_01920.
Crotonoyl-CoA => (S)-3-Hydroxybutanoyl-CoA. (S)-3-Hydroxybutanoyl-CoA <=> Crotonoyl-CoA + H2O (R03026, EC 4.2.1.17). Catalysed by enoyl-CoA hydratase: IY71_11005, IY71_10200, IY71_07820, IY71_12180, IY71_16410.
Benzamide => Benzoate. Benzamide + H2O <=> Benzoate + Ammonia (R05590, EC 3.5.1.4). Catalysed by amidase: IY71_07900, IY71_16490, IY71_11595.
